Transport in an organism or community that the file does not name (part 3 of 3)
Subsystem of S4_minglc_871_04-11-2021 (andreas-wagner-uzh/community-assembly-2022), a genome-scale metabolic model of an organism or community that the file does not name. It holds 775 reactions.
The model file names no subsystems; reactions are grouped by the subsystem or pathway that their identifiers have in BiGG, VMH, KEGG or MetaCyc, so a group may be only a fragment of its pathway.

531. T_ECOLI_1589_METSOX2abcpp
   H2O [cytosol] + ATP [cytosol] + metsox-R-L [periplasm] → ADP [cytosol] + Phosphate [cytosol] + H+ [cytosol] + metsox-R-L [cytosol]

532. L-methionine R-oxide transport via ABC system (periplasm)
   H2O [cytosol] + ATP [cytosol] + metsox-R-L [periplasm] → ADP [cytosol] + Phosphate [cytosol] + H+ [cytosol] + L-methionine-R-sulfoxide; C15998 [cytosol]

533. ijo1366_T_ECOLI_2057_UDPGtex
   udpg [extracellular space] ⇌ udpg [periplasm]

534. ijo1366_T_ECOLI_1832_GTHRDtex
   gthrd [extracellular space] ⇌ gthrd [periplasm]

535. ijo1366_T_ECOLI_1571_GTHRDabcpp
   H2O [cytosol] + ATP [cytosol] + gthrd [periplasm] → ADP [cytosol] + Phosphate [cytosol] + GSH [cytosol] + H+ [cytosol]

536. ijo1366_T_ECOLI_1570_GTHRDabc2pp
   H2O [cytosol] + ATP [cytosol] + GSH [cytosol] → ADP [cytosol] + Phosphate [cytosol] + gthrd [periplasm] + H+ [cytosol]

537. ijo1366_T_ECOLI_1941_MALTTRtexi
   malttr [extracellular space] → malttr [periplasm]

538. ijo1366_T_ECOLI_1585_MALTTRabcpp
   H2O [cytosol] + ATP [cytosol] + malttr [periplasm] → ADP [cytosol] + Phosphate [cytosol] + H+ [cytosol] + malttr [cytosol]

539. T_ECOLI_282_DM_AACALD
   aacald [cytosol] → aacald [extracellular space]

540. ijo1366_T_ECOLI_1490_ALLtex
   all-D [extracellular space] ⇌ all-D [periplasm]

541. ijo1366_T_ECOLI_1491_ALLabcpp
   H2O [cytosol] + ATP [cytosol] + all-D [periplasm] → ADP [cytosol] + Phosphate [cytosol] + H+ [cytosol] + all-D [cytosol]

542. T_ECOLI_1783_GALCTNLtex
   galctn-L [extracellular space] ⇌ galctn-L [periplasm]

543. T_ECOLI_1784_GALCTNLt2pp
   H+ [periplasm] + galctn-L [periplasm] → H+ [cytosol] + galctn-L [cytosol]

544. ijo1366_T_ECOLI_1465_ACSERtpp
   O-Acetyl-L-serine [cytosol] → acser [periplasm]

545. ijo1366_T_ECOLI_2045_TREtex
   tre [extracellular space] ⇌ tre [periplasm]

546. ijo1366_T_ECOLI_2003_TREptspp
   Phosphoenolpyruvate [cytosol] + tre [periplasm] → Pyruvate [cytosol] + tre6p [cytosol]

547. ijo1366_T_ECOLI_1816_GLYBtex
   glyb [extracellular space] ⇌ glyb [periplasm]

548. ijo1366_T_ECOLI_1568_GLYBabcpp
   H2O [cytosol] + ATP [cytosol] + glyb [periplasm] → ADP [cytosol] + Phosphate [cytosol] + H+ [cytosol] + glyb [cytosol]

549. ijo1366_T_ECOLI_1817_GLYBt2pp
   H+ [periplasm] + glyb [periplasm] → H+ [cytosol] + glyb [cytosol]

550. ijo1366_ECOLI_1579_LIPACabcpp_nottransport
   H2O [cytosol] + ATP [cytosol] + Cold adapted KDO(2)-lipid (A) [cytosol] → ADP [cytosol] + Phosphate [cytosol] + H+ [cytosol] + lipa_cold [periplasm]

551. ECOLI_1931_CLIPAtex_nottransport
   lipa_cold [periplasm] → lipa_cold [extracellular space]

552. Cold lipid A transport via ABC system (periplasm to extracellular)
   H2O [cytosol] + ATP [cytosol] + lipa_cold [periplasm] → ADP [cytosol] + Phosphate [cytosol] + H+ [cytosol] + lipa_cold [extracellular space]

553. ijo1366_T_ECOLI_1741_FE3HOXtonex
   H+ [periplasm] + fe3hox [extracellular space] → H+ [cytosol] + fe3hox [periplasm]

554. ijo1366_T_ECOLI_1555_FE3HOXabcpp
   H2O [cytosol] + ATP [cytosol] + fe3hox [periplasm] → ADP [cytosol] + Phosphate [cytosol] + H+ [cytosol] + fe3hox [cytosol]

555. ijo1366_T_ECOLI_1869_PIt2rpp
   Phosphate [periplasm] + H+ [periplasm] ⇌ Phosphate [cytosol] + H+ [cytosol]

556. ijo1366_T_ECOLI_2006_PItex
   pi [extracellular space] ⇌ Phosphate [periplasm]

557. ijo1366_T_ECOLI_1939_MALTHXtexi
   malthx [extracellular space] → malthx [periplasm]

558. ijo1366_T_ECOLI_1583_MALTHXabcpp
   H2O [cytosol] + ATP [cytosol] + malthx [periplasm] → ADP [cytosol] + Phosphate [cytosol] + H+ [cytosol] + Maltohexaose [cytosol]

559. ijo1366_T_ECOLI_1688_CYTDtex
   cytd [extracellular space] ⇌ cytd [periplasm]

560. ijo1366_T_ECOLI_1690_CYTDt2rpp
   H+ [periplasm] + cytd [periplasm] ⇌ H+ [cytosol] + cytd [cytosol]

561. ijo1366_T_ECOLI_1689_CYTDt2pp
   H+ [periplasm] + cytd [periplasm] → H+ [cytosol] + cytd [cytosol]

562. ijo1366_T_ECOLI_1495_ANHGMtex
   anhgm [extracellular space] ⇌ anhgm [periplasm]

563. ijo1366_ECOLI_1496_AGMt2pp_nottransport
   H+ [periplasm] + anhgm [periplasm] → H+ [cytosol] + N-Acetyl-D-glucosamine(anhydrous)N-Acetylmuramic acid [cytosol]

564. ijo1366_T_ECOLI_2037_TCYNTtex
   tcynt [extracellular space] ⇌ tcynt [periplasm]

565. ijo1366_T_ECOLI_2047_TSULtex
   tsul [extracellular space] ⇌ tsul [periplasm]

566. ijo1366_T_ECOLI_1637_TSULabcpp
   H2O [cytosol] + ATP [cytosol] + tsul [periplasm] → ADP [cytosol] + Phosphate [cytosol] + H+ [cytosol] + tsul [cytosol]

567. ijo1366_T_ECOLI_1814_GLYALDtex
   glyald [extracellular space] ⇌ glyald [periplasm]

568. ijo1366_T_ECOLI_1815_GLYALDtpp
   glyald [periplasm] ⇌ glyald [cytosol]

569. ijo1366_T_ECOLI_2052_TYRtex
   tyr-L [extracellular space] ⇌ tyr-L [periplasm]

570. ijo1366_T_ECOLI_1886_TYRt2rpp
   H+ [periplasm] + tyr-L [periplasm] ⇌ H+ [cytosol] + L-Tyrosine [cytosol]

571. ijo1366_T_ECOLI_1834_GUAtex
   gua [extracellular space] ⇌ gua [periplasm]

572. ijo1366_T_ECOLI_1836_GUAtpp
   gua [periplasm] ⇌ gua [cytosol]

573. ijo1366_T_ECOLI_1835_GUAt2pp
   H+ [periplasm] + gua [periplasm] → H+ [cytosol] + gua [cytosol]

574. ijo1366_T_ECOLI_1404_2AGPE120tipp
   2agpe120 [periplasm] → 2-Acyl-sn-glycero-3-phosphoethanolamine (n-C12:0) [cytosol]

575. ijo1366_T_ECOLI_1919_INStex
   ins [extracellular space] ⇌ ins [periplasm]

576. ijo1366_T_ECOLI_1847_INSt2rpp
   H+ [periplasm] + ins [periplasm] ⇌ H+ [cytosol] + ins [cytosol]

577. ijo1366_T_ECOLI_1846_INSt2pp
   H+ [periplasm] + ins [periplasm] → H+ [cytosol] + ins [cytosol]

578. ijo1366_T_ECOLI_1482_DALAtex
   ala-D [extracellular space] ⇌ ala-D [periplasm]

579. ijo1366_T_ECOLI_1483_DALAt2pp
   H+ [periplasm] + ala-D [periplasm] → H+ [cytosol] + D-Alanine [cytosol]

580. ijo1366_T_ECOLI_1882_THYMt3pp
   H+ [periplasm] + thym [cytosol] → H+ [cytosol] + thym [periplasm]

581. ijo1366_T_ECOLI_1492_ALLTNtex
   alltn [extracellular space] ⇌ alltn [periplasm]

582. ijo1366_T_ECOLI_1493_ALLTNt2rpp
   H+ [periplasm] + alltn [periplasm] ⇌ H+ [cytosol] + alltn [cytosol]

583. ijo1366_T_ECOLI_1616_PG180abcpp
   H2O [cytosol] + ATP [cytosol] + Phosphatidylglycerol (dioctadecanoyl, n-C18:0) [cytosol] → ADP [cytosol] + Phosphate [cytosol] + H+ [cytosol] + pg180 [periplasm]

584. ijo1366_T_ECOLI_1771_G3PItex
   g3pi [extracellular space] ⇌ g3pi [periplasm]

585. ijo1366_T_ECOLI_1562_G3PIabcpp
   H2O [cytosol] + ATP [cytosol] + g3pi [periplasm] → ADP [cytosol] + Phosphate [cytosol] + H+ [cytosol] + g3pi [cytosol]

586. ijo1366_T_ECOLI_2038_THMtex
   thm [extracellular space] ⇌ thm [periplasm]

587. ijo1366_T_ECOLI_1635_THMabcpp
   H2O [cytosol] + ATP [cytosol] + thm [periplasm] → ADP [cytosol] + Phosphate [cytosol] + H+ [cytosol] + thm [cytosol]

588. ijo1366_T_ECOLI_1462_ACNAMtex
   acnam [extracellular space] ⇌ acnam [periplasm]

589. ijo1366_T_ECOLI_1463_ACNAMt2pp
   H+ [periplasm] + acnam [periplasm] → H+ [cytosol] + acnam [cytosol]

590. ijo1366_T_ECOLI_1980_NMNtex
   nmn [extracellular space] ⇌ nmn [periplasm]

591. ijo1366_T_ECOLI_1899_NMNt7pp
   H2O [cytosol] + nmn [periplasm] → H+ [cytosol] + ribose-5-phosphate [cytosol] + Nicotinamide [cytosol]

592. ijo1366_T_ECOLI_1981_NMNPtpp
   nmn [periplasm] → Nicotinamide ribonucleotide [cytosol]

593. ijo1366_T_ECOLI_1611_PG120abcpp
   H2O [cytosol] + ATP [cytosol] + Phosphatidylglycerol (didodecanoyl, n-C12:0) [cytosol] → ADP [cytosol] + Phosphate [cytosol] + H+ [cytosol] + pg120 [periplasm]

594. ijo1366_T_ECOLI_2059_UDPGLCURtex
   udpglcur [extracellular space] ⇌ udpglcur [periplasm]

595. T_ECOLI_270_DM_5DRIB
   5'-deoxyribose [cytosol] → 5'-deoxyribose [extracellular space]

596. ijo1366_T_ECOLI_2072_XYLtex
   xyl-D [extracellular space] ⇌ xyl-D [periplasm]

597. ijo1366_T_ECOLI_1640_XYLabcpp
   H2O [cytosol] + ATP [cytosol] + xyl-D [periplasm] → ADP [cytosol] + Phosphate [cytosol] + H+ [cytosol] + xyl-D [cytosol]

598. ijo1366_T_ECOLI_1894_XYLt2pp
   H+ [periplasm] + xyl-D [periplasm] → H+ [cytosol] + xyl-D [cytosol]

599. ijo1366_T_ECOLI_1411_2AGPG120tipp
   2agpg120 [periplasm] → 2-Acyl-sn-glycero-3-phosphoglycerol (n-C12:0) [cytosol]

600. ijo1366_T_ECOLI_2004_PHEtex
   phe-L [extracellular space] ⇌ phe-L [periplasm]

601. ijo1366_T_ECOLI_1868_PHEt2rpp
   phe-L [periplasm] + H+ [periplasm] ⇌ L-Phenylalanine [cytosol] + H+ [cytosol]

602. ijo1366_ECOLI_2055_UDCPPtppi_nottransport
   udcpp [periplasm] → Undecaprenylphosphate [cytosol]

603. ijo1366_T_ECOLI_1825_GLYCLTtex
   glyclt [extracellular space] ⇌ glyclt [periplasm]

604. ijo1366_T_ECOLI_1943_MANtex
   man [extracellular space] ⇌ man [periplasm]

605. ijo1366_T_ECOLI_1944_MANptspp
   Phosphoenolpyruvate [cytosol] + man [periplasm] → Pyruvate [cytosol] + man6p [cytosol]

606. ijo1366_T_ECOLI_1698_DDCAtexi
   ddca [extracellular space] → ddca [periplasm]

607. ijo1366_ECOLI_1530_FACOAL120t2pp_nottransport
   ATP [cytosol] + CoA [cytosol] + H+ [periplasm] + ddca [periplasm] → PPi [cytosol] + AMP [cytosol] + H+ [cytosol] + ddcacoa [cytosol]

608. ijo1366_T_ECOLI_1467_ADEtex
   ade [extracellular space] ⇌ ade [periplasm]

609. ijo1366_T_ECOLI_1468_ADEt2rpp
   H+ [periplasm] + ade [periplasm] ⇌ H+ [cytosol] + Adenine [cytosol]

610. ijo1366_T_ECOLI_1733_FE2tex
   fe2 [extracellular space] ⇌ Fe2+ [periplasm]

611. ijo1366_T_ECOLI_1551_FE2abcpp
   H2O [cytosol] + ATP [cytosol] + Fe2+ [periplasm] → ADP [cytosol] + Phosphate [cytosol] + Fe2+ [cytosol] + H+ [cytosol]

612. ijo1366_T_ECOLI_1732_FE2t3pp
   Fe2+ [cytosol] + H+ [periplasm] → Fe2+ [periplasm] + H+ [cytosol]

613. ijo1366_T_ECOLI_1735_FE2t2pp
   Fe2+ [periplasm] + H+ [periplasm] → Fe2+ [cytosol] + H+ [cytosol]

614. ijo1366_T_ECOLI_1734_FE2tpp
   Fe2+ [periplasm] → Fe2+ [cytosol]

615. ijo1366_T_ECOLI_1829_GSNtex
   gsn [extracellular space] ⇌ gsn [periplasm]

616. ijo1366_T_ECOLI_1830_GSNt2pp
   H+ [periplasm] + gsn [periplasm] → H+ [cytosol] + gsn [cytosol]

617. ijo1366_T_ECOLI_2068_XANtex
   xan [extracellular space] ⇌ xan [periplasm]

618. ijo1366_T_ECOLI_1892_XANt2pp
   H+ [periplasm] + xan [periplasm] → H+ [cytosol] + xan [cytosol]

619. ijo1366_T_ECOLI_2069_XANtpp
   xan [periplasm] ⇌ xan [cytosol]

620. ijo1366_T_ECOLI_2054_UACGAMtex
   uacgam [extracellular space] ⇌ uacgam [periplasm]

621. ijo1366_T_ECOLI_1699_DGMPtex
   dgmp [extracellular space] ⇌ dGMP [periplasm]

622. ijo1366_T_ECOLI_1767_G1Ptex
   g1p [extracellular space] ⇌ g1p [periplasm]

623. ijo1366_T_ECOLI_1623_PGP180abcpp
   H2O [cytosol] + ATP [cytosol] + Phosphatidylglycerophosphate (dioctadecanoyl, n-C18:0) [cytosol] → ADP [cytosol] + Phosphate [cytosol] + H+ [cytosol] + pgp180 [periplasm]

624. ijo1366_T_ECOLI_1643_BUTtex
   but [extracellular space] ⇌ but [periplasm]

625. ijo1366_T_ECOLI_1644_BUTt2rpp
   H+ [periplasm] + but [periplasm] ⇌ H+ [cytosol] + but [cytosol]

626. ijo1366_T_ECOLI_1600_PA160abcpp
   H2O [cytosol] + ATP [cytosol] + 1,2-dihexadecanoyl-sn-glycerol 3-phosphate [cytosol] → ADP [cytosol] + Phosphate [cytosol] + H+ [cytosol] + pa160 [periplasm]

627. ijo1366_T_ECOLI_1945_MAN6Ptex
   man6p [extracellular space] ⇌ man6p [periplasm]

628. ijo1366_T_ECOLI_1946_MAN6Pt6_2pp
   2 Phosphate [cytosol] + man6p [periplasm] → 2 Phosphate [periplasm] + man6p [cytosol]

629. ijo1366_T_ECOLI_2013_PROtex
   pro-L [extracellular space] ⇌ pro-L [periplasm]

630. ijo1366_T_ECOLI_1627_PROabcpp
   H2O [cytosol] + ATP [cytosol] + pro-L [periplasm] → ADP [cytosol] + Phosphate [cytosol] + H+ [cytosol] + L-Proline [cytosol]

631. ijo1366_T_ECOLI_2008_PPAtex
   ppa [extracellular space] ⇌ ppa [periplasm]

632. ijo1366_T_ECOLI_2036_TAURtex
   taur [extracellular space] ⇌ taur [periplasm]

633. ijo1366_T_ECOLI_1634_TAURabcpp
   H2O [cytosol] + ATP [cytosol] + taur [periplasm] → ADP [cytosol] + Phosphate [cytosol] + H+ [cytosol] + taur [cytosol]

634. ijo1366_T_ECOLI_1930_LEUtex
   leu-L [extracellular space] ⇌ leu-L [periplasm]

635. ijo1366_T_ECOLI_1578_LEUabcpp
   H2O [cytosol] + ATP [cytosol] + leu-L [periplasm] → ADP [cytosol] + Phosphate [cytosol] + H+ [cytosol] + L-Leucine [cytosol]

636. ijo1366_T_ECOLI_1854_LEUt2rpp
   H+ [periplasm] + leu-L [periplasm] ⇌ H+ [cytosol] + L-Leucine [cytosol]

637. ijo1366_T_ECOLI_1982_NOtex
   no [extracellular space] ⇌ no [periplasm]

638. ijo1366_T_ECOLI_1983_NOtpp
   no [periplasm] ⇌ no [cytosol]

639. ijo1366_T_ECOLI_1409_2AGPE180tipp
   2agpe180 [periplasm] → 2-Acyl-sn-glycero-3-phosphoethanolamine (n-C18:0) [cytosol]

640. ijo1366_T_ECOLI_1669_CPGNtonex
   H+ [periplasm] + cpgn [extracellular space] → H+ [cytosol] + cpgn [periplasm]

641. ijo1366_T_ECOLI_1541_CPGNabcpp
   H2O [cytosol] + ATP [cytosol] + cpgn [periplasm] → ADP [cytosol] + Phosphate [cytosol] + H+ [cytosol] + cpgn [cytosol]

642. ijo1366_T_ECOLI_1715_DTMPtex
   dtmp [extracellular space] ⇌ dtmp [periplasm]

643. ECOLI_1720_ENLIPAtex_nottransport
   enlipa [periplasm] → enlipa [extracellular space]

644. ijo1366_T_ECOLI_1484_ALAtex
   ala-L [extracellular space] ⇌ L-Alanine [periplasm]

645. ijo1366_T_ECOLI_1486_ALAt2pp
   L-Alanine [periplasm] + H+ [periplasm] → L-Alanine [cytosol] + H+ [cytosol]

646. ijo1366_T_ECOLI_1485_ALAabcpp
   H2O [cytosol] + ATP [cytosol] + L-Alanine [periplasm] → ADP [cytosol] + Phosphate [cytosol] + L-Alanine [cytosol] + H+ [cytosol]

647. ijo1366_T_ECOLI_1958_MNtex
   mn2 [extracellular space] ⇌ mn2 [periplasm]

648. ijo1366_T_ECOLI_1959_MN2tpp
   mn2 [periplasm] → Manganese [cytosol]

649. ijo1366_T_ECOLI_1861_MN2t3pp
   Manganese [cytosol] + H+ [periplasm] → mn2 [periplasm] + H+ [cytosol]

650. ijo1366_T_ECOLI_1862_MNt2pp
   mn2 [periplasm] + H+ [periplasm] → Manganese [cytosol] + H+ [cytosol]

651. ijo1366_T_ECOLI_1748_FEOXAMtonex
   H+ [periplasm] + feoxam [extracellular space] → H+ [cytosol] + feoxam [periplasm]

652. ijo1366_T_ECOLI_1558_FEOXAMabcpp
   H2O [cytosol] + ATP [cytosol] + feoxam [periplasm] → ADP [cytosol] + Phosphate [cytosol] + H+ [cytosol] + Generic ferrioxamine-Fe-III [cytosol]

653. ijo1366_T_ECOLI_1808_GLUtex
   glu-L [extracellular space] ⇌ glu-L [periplasm]

654. ijo1366_T_ECOLI_1567_GLUabcpp
   H2O [cytosol] + ATP [cytosol] + glu-L [periplasm] → ADP [cytosol] + Phosphate [cytosol] + L-Glutamate [cytosol] + H+ [cytosol]

655. ijo1366_T_ECOLI_1408_2AGPE161tipp
   2agpe161 [periplasm] → 2-Acyl-sn-glycero-3-phosphoethanolamine (n-C16:1) [cytosol]

656. ijo1366_T_ECOLI_1848_Kt3pp
   H+ [periplasm] + K+ [cytosol] → H+ [cytosol] + k [periplasm]

657. ijo1366_T_ECOLI_1614_PG160abcpp
   H2O [cytosol] + ATP [cytosol] + Phosphatidylglycerol (dihexadecanoyl, n-C16:0) [cytosol] → ADP [cytosol] + Phosphate [cytosol] + H+ [cytosol] + pg160 [periplasm]

658. ijo1366_T_ECOLI_1999_PACALDtex
   pacald [extracellular space] ⇌ pacald [periplasm]

659. ijo1366_T_ECOLI_1867_PACALDt2rpp
   H+ [periplasm] + pacald [periplasm] ⇌ H+ [cytosol] + pacald [cytosol]

660. ijo1366_T_ECOLI_1478_AKGtex
   akg [extracellular space] ⇌ akg [periplasm]

661. ijo1366_T_ECOLI_1479_AKGt2rpp
   akg [periplasm] + H+ [periplasm] ⇌ 2-Oxoglutarate [cytosol] + H+ [cytosol]

662. ijo1366_T_ECOLI_1605_PE140abcpp
   H2O [cytosol] + ATP [cytosol] + Phosphatidylethanolamine (ditetradecanoyl, n-C14:0) [cytosol] → ADP [cytosol] + Phosphate [cytosol] + H+ [cytosol] + pe140 [periplasm]

663. ijo1366_T_ECOLI_1446_ACtex
   ac [extracellular space] ⇌ ac [periplasm]

664. ijo1366_T_ECOLI_2021_RMNtex
   rmn [extracellular space] ⇌ rmn [periplasm]

665. ijo1366_T_ECOLI_1875_RMNtpp
   H+ [periplasm] + rmn [periplasm] → H+ [cytosol] + rmn [cytosol]

666. ijo1366_T_ECOLI_1736_FE3tex
   fe3 [extracellular space] ⇌ fe3 [periplasm]

667. ijo1366_T_ECOLI_1552_FE3abcpp
   H2O [cytosol] + ATP [cytosol] + fe3 [periplasm] → ADP [cytosol] + Phosphate [cytosol] + H+ [cytosol] + fe3 [cytosol]

668. ijo1366_T_ECOLI_1488_ALAALAtex
   alaala [extracellular space] ⇌ alaala [periplasm]

669. ijo1366_T_ECOLI_1489_ALAALAabcpp
   H2O [cytosol] + ATP [cytosol] + alaala [periplasm] → ADP [cytosol] + Phosphate [cytosol] + H+ [cytosol] + alaala [cytosol]

670. ijo1366_T_ECOLI_1960_MNLtex
   mnl [extracellular space] ⇌ mnl [periplasm]

671. ijo1366_T_ECOLI_1961_MNLptspp
   Phosphoenolpyruvate [cytosol] + mnl [periplasm] → Pyruvate [cytosol] + mnl1p [cytosol]

672. ijo1366_T_ECOLI_1661_CO2tex
   co2 [extracellular space] ⇌ co2 [periplasm]

673. ijo1366_T_ECOLI_1399_23CUMPtex
   23cump [extracellular space] ⇌ 23cump [periplasm]

674. ijo1366_ECOLI_1498_AGM4Pt2pp_nottransport
   H+ [periplasm] + anhgm4p [periplasm] → H+ [cytosol] + anhgm4p [cytosol]

675. ijo1366_T_ECOLI_1694_DCAtex
   dca [extracellular space] ⇌ dca [periplasm]

676. ijo1366_ECOLI_1529_FACOAL100t2pp_nottransport
   ATP [cytosol] + CoA [cytosol] + H+ [periplasm] + dca [periplasm] → PPi [cytosol] + AMP [cytosol] + H+ [cytosol] + Decanoyl-CoA [cytosol]

677. ijo1366_T_ECOLI_1454_ACGAL1Ptex
   acgal1p [extracellular space] ⇌ acgal1p [periplasm]

678. ijo1366_T_ECOLI_1768_G3PCtex
   g3pc [extracellular space] ⇌ g3pc [periplasm]

679. ijo1366_T_ECOLI_1559_G3PCabcpp
   H2O [cytosol] + ATP [cytosol] + g3pc [periplasm] → ADP [cytosol] + Phosphate [cytosol] + H+ [cytosol] + g3pc [cytosol]

680. ijo1366_T_ECOLI_1500_ARBtex
   arab-L [extracellular space] ⇌ arab-L [periplasm]

681. ijo1366_T_ECOLI_1502_ARBt2rpp
   H+ [periplasm] + arab-L [periplasm] ⇌ H+ [cytosol] + arab-L [cytosol]

682. ijo1366_T_ECOLI_1499_ARBt3ipp
   H+ [periplasm] + arab-L [cytosol] → H+ [cytosol] + arab-L [periplasm]

683. ijo1366_T_ECOLI_1501_ARBabcpp
   H2O [cytosol] + ATP [cytosol] + arab-L [periplasm] → ADP [cytosol] + Phosphate [cytosol] + H+ [cytosol] + arab-L [cytosol]

684. T_ECOLI_1503_ARBTNtonex
   H+ [periplasm] + arbtn [extracellular space] → H+ [cytosol] + arbtn [periplasm]

685. T_ECOLI_1504_ARBTNabcpp
   H2O [cytosol] + ATP [cytosol] + arbtn [periplasm] → ADP [cytosol] + Phosphate [cytosol] + H+ [cytosol] + arbtn [cytosol]

686. ijo1366_T_ECOLI_1449_ACACtex
   acac [extracellular space] ⇌ acac [periplasm]

687. ijo1366_T_ECOLI_1450_ACACt2pp
   H+ [periplasm] + acac [periplasm] ⇌ H+ [cytosol] + acac [cytosol]

688. ijo1366_T_ECOLI_1601_PA161abcpp
   H2O [cytosol] + ATP [cytosol] + 1,2-dihexadec-9-enoyl-sn-glycerol 3-phosphate [cytosol] → ADP [cytosol] + Phosphate [cytosol] + H+ [cytosol] + pa161 [periplasm]

689. ijo1366_T_ECOLI_1518_ASPtex
   asp-L [extracellular space] ⇌ asp-L [periplasm]

690. ijo1366_T_ECOLI_1520_ASPt2_3pp
   asp-L [periplasm] + 3 H+ [periplasm] → L-Aspartate [cytosol] + 3 H+ [cytosol]

691. ijo1366_ASPt2pp_copy2
   asp-L [periplasm] + H+ [periplasm] ⇌ L-Aspartate [cytosol] + H+ [cytosol]

692. ijo1366_T_ECOLI_1522_ASPt2pp
   asp-L [periplasm] + H+ [periplasm] → L-Aspartate [cytosol] + H+ [cytosol]

693. ijo1366_T_ECOLI_1519_ASPt2_2pp
   asp-L [periplasm] + 2 H+ [periplasm] → L-Aspartate [cytosol] + 2 H+ [cytosol]

694. ijo1366_T_ECOLI_1521_ASPabcpp
   H2O [cytosol] + ATP [cytosol] + asp-L [periplasm] → ADP [cytosol] + Phosphate [cytosol] + L-Aspartate [cytosol] + H+ [cytosol]

695. T_ECOLI_1953_METSOX1tex
   metsox-S-L [extracellular space] ⇌ metsox-S-L [periplasm]

696. T_ECOLI_1590_METSOX1abcpp
   H2O [cytosol] + ATP [cytosol] + metsox-S-L [periplasm] → ADP [cytosol] + Phosphate [cytosol] + H+ [cytosol] + metsox-S-L [cytosol]

697. ijo1366_T_ECOLI_1620_PGP141abcpp
   H2O [cytosol] + ATP [cytosol] + Phosphatidylglycerophosphate (ditetradec-7-enoyl, n-C14:1) [cytosol] → ADP [cytosol] + Phosphate [cytosol] + H+ [cytosol] + pgp141 [periplasm]

698. ijo1366_T_ECOLI_1923_D_LACtex
   D-Lactate [extracellular space] ⇌ lac-D [periplasm]

699. ijo1366_T_ECOLI_1850_D_LACt2pp
   H+ [periplasm] + lac-D [periplasm] ⇌ H+ [cytosol] + lac-D [cytosol]

700. ijo1366_T_ECOLI_1431_34dhpactex
   34dhpac [extracellular space] ⇌ 34dhpac [periplasm]

701. ijo1366_T_ECOLI_1679_CUtex
   cu [extracellular space] ⇌ cu [periplasm]

702. ijo1366_T_ECOLI_1386_12DGR180tipp
   12dgr180 [periplasm] → 1,2-Diacyl-sn-glycerol (dioctadecanoyl, n-C18:0) [cytosol]

703. ijo1366_T_ECOLI_1405_2AGPE140tipp
   2agpe140 [periplasm] → 2-Acyl-sn-glycero-3-phosphoethanolamine (n-C14:0) [cytosol]

704. ijo1366_T_ECOLI_1645_BUTSO3tex
   butso3 [extracellular space] ⇌ butso3 [periplasm]

705. ijo1366_T_ECOLI_1523_BUTSO3abcpp
   H2O [cytosol] + ATP [cytosol] + butso3 [periplasm] → ADP [cytosol] + Phosphate [cytosol] + H+ [cytosol] + Butanesulfonate [cytosol]

706. ijo1366_T_ECOLI_1716_DUMPtex
   dump [extracellular space] ⇌ dump [periplasm]

707. ijo1366_T_ECOLI_1993_OCDCAtexi
   ocdca [extracellular space] → ocdca [periplasm]

708. ijo1366_ECOLI_1534_FACOAL180t2pp_nottransport
   ATP [cytosol] + CoA [cytosol] + H+ [periplasm] + ocdca [periplasm] → PPi [cytosol] + AMP [cytosol] + H+ [cytosol] + stcoa [cytosol]

709. ijo1366_T_ECOLI_2042_THMDtex
   thymd [extracellular space] ⇌ thymd [periplasm]

710. ijo1366_T_ECOLI_1883_THMDt2pp
   H+ [periplasm] + thymd [periplasm] → H+ [cytosol] + thymd [cytosol]

711. ijo1366_T_ECOLI_1884_THMDt2rpp
   H+ [periplasm] + thymd [periplasm] ⇌ H+ [cytosol] + thymd [cytosol]

712. 3-hydroxypropionate transport via diffusion (extracellular to periplasm)
   3-Hydroxypropanoate; C01013 [extracellular space] ⇌ 3-Hydroxypropanoate; C01013 [periplasm]

713. 3-hydroxypropionate transport via proton symport (periplasm)
   H+ [cytosol] + 3hpp [cytosol] → 3-Hydroxypropanoate; C01013 [periplasm] + H+ [periplasm]

714. 5-Methylthio-D-ribose transport via proton diffusion (extracellular to periplasm)
   5-Methylthio-D-ribose; C03089 [extracellular space] ⇌ 5-Methylthio-D-ribose; C03089 [periplasm]

715. 5-Methylthio-D-ribose transport via proton symport (periplasm)
   H+ [cytosol] + 5mtr [cytosol] → 5-Methylthio-D-ribose; C03089 [periplasm] + H+ [periplasm]

716. Arabinose modified core oligosaccharide lipid A transport via ABC system (periplasm to extracellular)
   H2O [cytosol] + ATP [cytosol] + acolipa [periplasm] → ADP [cytosol] + Phosphate [cytosol] + H+ [cytosol] + acolipa [extracellular space]

717. Aerobactin transport via ton system (extracellular)
   H+ [periplasm] + Aerobactin [extracellular space] → H+ [cytosol] + Aerobactin [periplasm]

718. Aerobactin transport via ABC system (periplasm)
   H2O [cytosol] + ATP [cytosol] + Aerobactin [periplasm] → ADP [cytosol] + Phosphate [cytosol] + H+ [cytosol] + Aerobactin [cytosol]

719. Arbutin transport via diffusion (extracellular to periplasm)
   Arbutin; C06186 [extracellular space] → Arbutin; C06186 [periplasm]

720. Arbutin transport via PEP:Pyr PTS (periplasm)
   Phosphoenolpyruvate [cytosol] + Arbutin; C06186 [periplasm] → Pyruvate [cytosol] + arbt6p [cytosol]

721. Biotin transport via diffusion (extracellular to periplasm)
   Biotin; C00120 [extracellular space] ⇌ Biotin; C00120 [periplasm]

722. Biotin transport via proton symport (periplasm)
   H+ [periplasm] + Biotin; C00120 [periplasm] → H+ [cytosol] + btn [cytosol]

723. Chitobiose transport via diffusion (extracellular to periplasm)
   N,N'-diacetylchitobiose; C01674 [extracellular space] ⇌ N,N'-diacetylchitobiose; C01674 [periplasm]

724. Chitobiose transport via PEP:Pyr PTS (periplasm)
   Phosphoenolpyruvate [cytosol] + N,N'-diacetylchitobiose; C01674 [periplasm] → Pyruvate [cytosol] + Diacetylchitobiose-6-phosphate [cytosol]

725. Chloride (Cl-1) transport via diffusion (extracellular to periplasm)
   Chloride; C00698 [extracellular space] ⇌ Chloride; C00698 [periplasm]

726. Chloride transport out via proton antiport (2:1) (periplasm)
   H+ [cytosol] + 2 Chloride; C00698 [periplasm] → H+ [periplasm] + 2 cl [cytosol]

727. Core oligosaccharide lipid A diphosphate transport via ABC system (periplasm to extracellular)
   H2O [cytosol] + ATP [cytosol] + Core oligosaccharide lipid A diphosphate [periplasm] → ADP [cytosol] + Phosphate [cytosol] + H+ [cytosol] + Core oligosaccharide lipid A diphosphate [extracellular space]

728. Enterobacterial common antigen (x4) core oligosaccharide lipid A transport via ABC system (periplasm to extracellular)
   H2O [cytosol] + ATP [cytosol] + eca4colipa [periplasm] → ADP [cytosol] + Phosphate [cytosol] + H+ [cytosol] + eca4colipa [extracellular space]

729. Phosphoethanolamine lipid A transport via ABC system (periplasm to extracellular)
   H2O [cytosol] + ATP [cytosol] + enlipa [periplasm] → ADP [cytosol] + Phosphate [cytosol] + H+ [cytosol] + enlipa [extracellular space]

730. Fe(III)hydroxamate unloaded secretion
   H+ [periplasm] + fe3hox-un [cytosol] → H+ [cytosol] + fe3hox-un [periplasm]

731. Ferrichrome (minus Fe) secretion (to periplasm)
   H+ [periplasm] + fecrm-un [cytosol] → H+ [cytosol] + fecrm-un [periplasm]

732. Ferroxamine (minus Fe3) secretion (to periplasm)
   H+ [periplasm] + feoxam-un [cytosol] → H+ [cytosol] + feoxam-un [periplasm]

733. L-galactonate transport via diffusion (extracellular to periplasm)
   L-Galactonate; C15930 [extracellular space] ⇌ L-Galactonate; C15930 [periplasm]

734. L-galactonate transport via proton symport (periplasm)
   H+ [periplasm] + L-Galactonate; C15930 [periplasm] → H+ [cytosol] + galctn-L [cytosol]

735. L-alanyl-D-glutamate transport via diffusion (extracellular to periplasm)
   L-alanine-D-glutamate [extracellular space] ⇌ L-alanine-D-glutamate [periplasm]

736. L-alanyl-D-glutamate transport in via proton symport (periplasm)
   H+ [periplasm] + L-alanine-D-glutamate [periplasm] → H+ [cytosol] + L-alanine-D-glutamate [cytosol]

737. L-alanyl-L-glutamate transport via diffusion (extracellular to periplasm)
   L-alanine-L-glutamate [extracellular space] ⇌ L-alanine-L-glutamate [periplasm]

738. L-alanyl-L-glutamate transport in via proton symport (periplasm)
   H+ [periplasm] + L-alanine-L-glutamate [periplasm] → H+ [cytosol] + L-alanine-L-glutamate [cytosol]

739. Lipoate transport via diffusion (extracellular to periplasm)
   Lipoate; C00725 [extracellular space] ⇌ Lipoate; C00725 [periplasm]

740. Lipoate transport via proton symport (periplasm)
   H+ [periplasm] + Lipoate; C00725 [periplasm] → H+ [cytosol] + lipoate [cytosol]

741. Methanol transport via diffusion (extracellular to periplasm)
   Methanol; C00132 [extracellular space] ⇌ Methanol; C00132 [periplasm]

742. Methanol reversible transport via diffusion (periplasm)
   Methanol; C00132 [periplasm] ⇌ meoh [cytosol]

743. L-methionine S-oxide diffusion (extracellular)
   metsox_S__L_e; L-Methionine Sulfoxide [extracellular space] ⇌ metsox_S__L_p; L-Methionine Sulfoxide [periplasm]

744. L-methionine S-oxide transport via ABC system (periplasm)
   H2O [cytosol] + ATP [cytosol] + metsox_S__L_p; L-Methionine Sulfoxide [periplasm] → ADP [cytosol] + Phosphate [cytosol] + H+ [cytosol] + metsox-S-L [cytosol]

745. Murein polymerizing transglycosylase
   2 uaagmda [cytosol] → 2 H+ [cytosol] + 2 udcpdp [cytosol] + murein5p5p [periplasm]

746. Pyridoxamine transport via diffusion (extracellular)
   Pyridoxamine; C00534 [extracellular space] ⇌ Pyridoxamine; C00534 [periplasm]

747. Pyridoxamine import
   Pyridoxamine; C00534 [periplasm] → pydam [cytosol]

748. Pyridoxine transport via diffusion (extracellular)
   Pyridoxine; C00314 [extracellular space] ⇌ Pyridoxine; C00314 [periplasm]

749. Pyridoxine import
   Pyridoxine; C00314 [periplasm] → pydxn [cytosol]

750. Pyridoxal transport via diffusion (extracellular)
   Pyridoxal; C00250 [extracellular space] ⇌ Pyridoxal; C00250 [periplasm]

751. Pyridoxal import
   Pyridoxal; C00250 [periplasm] → pydx [cytosol]

752. Quinate transport via diffusion (extracellular to periplasm)
   Quinate; C00296 [extracellular space] ⇌ Quinate; C00296 [periplasm]

753. Quinate transport (periplasm)
   Quinate; C00296 [periplasm] ⇌ quin [cytosol]

754. D-tartrate transport via diffusion (extracellular to periplasm)
   D-tartrate; C02107 [extracellular space] ⇌ D-tartrate; C02107 [periplasm]

755. D-tartrate transport via proton symport (3 H) (periplasm)
   3 H+ [periplasm] + D-tartrate; C02107 [periplasm] → 3 H+ [cytosol] + tartr-D [cytosol]

756. ijo1366_T_ECOLI_1526_CD2abcpp
   H2O [cytosol] + ATP [cytosol] + cd2 [cytosol] → ADP [cytosol] + Phosphate [cytosol] + H+ [cytosol] + cd2 [periplasm]

757. ijo1366_T_ECOLI_1653_CD2tpp
   cd2 [periplasm] → cd2 [cytosol]

758. ijo1366_T_ECOLI_1651_CD2t3pp
   H+ [periplasm] + cd2 [cytosol] → H+ [cytosol] + cd2 [periplasm]

759. ijo1366_T_ECOLI_1672_CRNt8pp
   crn [periplasm] + crn-D [cytosol] → crn [cytosol] + crn-D [periplasm]

760. ijo1366_T_ECOLI_1542_CRNDabcpp
   H2O [cytosol] + ATP [cytosol] + crn-D [periplasm] → ADP [cytosol] + Phosphate [cytosol] + H+ [cytosol] + crn-D [cytosol]

761. ijo1366_T_ECOLI_1670_CRNDt2rpp
   H+ [periplasm] + crn-D [periplasm] ⇌ H+ [cytosol] + crn-D [cytosol]

762. Chloramphenicol transport via diffusion (extracellular to periplasm)
   Chloramphenicol; C00918 [extracellular space] ⇌ Chloramphenicol; C00918 [periplasm]

763. Chloramphenicol transport via TolC system
   H+ [periplasm] + Chloramphenicol; C00918 [periplasm] → H+ [cytosol] + Chloramphenicol; C00918 [extracellular space]

764. Doxorubicin transport via diffusion (extracellular to periplasm)
   Doxorubicin; C01661 [extracellular space] ⇌ Doxorubicin; C01661 [periplasm]

765. Doxorubicin transport via TolC system
   H+ [periplasm] + Doxorubicin; C01661 [periplasm] → H+ [cytosol] + Doxorubicin; C01661 [extracellular space]

766. Fusidic acid transport via diffusion (extracellular to periplasm)
   Fusidic acid; C06694 [extracellular space] ⇌ Fusidic acid; C06694 [periplasm]

767. Fusidic acid transport via TolC system
   H+ [periplasm] + Fusidic acid; C06694 [periplasm] → H+ [cytosol] + Fusidic acid; C06694 [extracellular space]

768. Minocycline transport via diffusion (extracellular to periplasm)
   Minocycline; C07225 [extracellular space] ⇌ Minocycline; C07225 [periplasm]

769. Minocycline transport via TolC system
   H+ [periplasm] + Minocycline; C07225 [periplasm] → H+ [cytosol] + Minocycline; C07225 [extracellular space]

770. Novobiocin transport via diffusion (extracellular to periplasm)
   Novobiocin; C05080 [extracellular space] ⇌ Novobiocin; C05080 [periplasm]

771. Novobiocin transport via TolC system
   H+ [periplasm] + Novobiocin; C05080 [periplasm] → H+ [cytosol] + Novobiocin; C05080 [extracellular space]

772. Rifampin transport via diffusion (extracellular to periplasm)
   Rifampin; C06688 [extracellular space] ⇌ Rifampin; C06688 [periplasm]

773. Rifampin transport via TolC system
   H+ [periplasm] + Rifampin; C06688 [periplasm] → H+ [cytosol] + Rifampin; C06688 [extracellular space]

774. Tetracycline transport via diffusion (extracellular to periplasm)
   Tetracycline; C06570 [extracellular space] ⇌ Tetracycline; C06570 [periplasm]

775. Tetracycline transport via TolC system
   H+ [periplasm] + Tetracycline; C06570 [periplasm] → H+ [cytosol] + Tetracycline; C06570 [extracellular space]